Cardiolipin Biosynthesis CL(i-15:0/i-16:0/i-21:0/i-22:0) (PW604632)

Organism: Bos taurus
Category: Metabolic
Propagated by homology from PW466402

Description:
Cardiolipin (CL) is an important component of the inner mitochondrial membrane where it constitutes about 20% of the total lipid composition. It is essential for the optimal function of numerous enzymes that are involved in mitochondrial energy metabolism (Wikipedia). Cardiolipin biosynthesis occurs mainly in the mitochondria, but there also exists an alternative synthesis route for CDP-diacylglycerol that takes place in the endoplasmic reticulum. This second route may supplement this pathway. All membrane-localized enzymes are coloured dark green in the image. First, dihydroxyacetone phosphate (or glycerone phosphate) from glycolysis is used by the cytosolic enzyme glycerol-3-phosphate dehydrogenase [NAD(+)] to synthesize sn-glycerol 3-phosphate. Second, the mitochondrial outer membrane enzyme glycerol-3-phosphate acyltransferase esterifies an acyl-group to the sn-1 position of sn-glycerol 3-phosphate to form 1-acyl-sn-glycerol 3-phosphate (lysophosphatidic acid or LPA). Third, the enzyme 1-acyl-sn-glycerol-3-phosphate acyltransferase converts LPA into phosphatidic acid (PA or 1,2-diacyl-sn-glycerol 3-phosphate) by esterifying an acyl-group to the sn-2 position of the glycerol backbone. PA is then transferred to the inner mitochondrial membrane to continue cardiolipin synthesis. Fourth, magnesium-dependent phosphatidate cytidylyltransferase catalyzes the conversion of PA into CDP-diacylglycerol. Fifth, CDP-diacylglycerol--glycerol-3-phosphate 3-phosphatidyltransferase synthesizes phosphatidylglycerophosphate (PGP). Sixth, phosphatidylglycerophosphatase and protein-tyrosine phosphatase dephosphorylates PGP to form phosphatidylglycerol (PG). Last, cardiolipin synthase catalyzes the synthesis of cardiolipin by transferring a phosphatidyl group from a second CDP-diacylglycerol to PG. It requires a divalent metal cation cofactor.

Reactions among these elements:
1. Dihydroxyacetone phosphate + NADH => Glycerol 3-phosphate + NAD; catalysed by Glycerol-3-phosphate dehydrogenase [NAD(+)], cytoplasmic (GPD1)
2. Isopentadecanoyl-CoA + Glycerol 3-phosphate => Coenzyme A + LysoPA(i-15:0/0:0); catalysed by Glycerol-3-phosphate acyltransferase

Proteins:
Glycerol-3-phosphate dehydrogenase [NAD(+)], cytoplasmic (GPD1, Q5EA88); Glycerol-3-phosphate dehydrogenase [NAD(+)], cytoplasmic (GPD1, Q2HJE6); Phosphatidate cytidylyltransferase 2 (CDS2, A0JNC1); CDP-diacylglycerol--glycerol-3-phosphate 3-phosphatidyltransferase, mitochondrial (PGS1, Q2KJ28); Glycerol-3-phosphate acyltransferase; 1-Acyl-sn-glycerol-3-phosphate acyltransferase epsilon; Phosphatidylglycerophosphatase and protein-tyrosine phosphatase 1; Cardiolipin synthase

Genes in the diagram:
GPAM, AGPAT4, PTPMT1, CRLS1

Metabolites:
CDP-DG(i-15:0/i-16:0); CDP-DG(i-21:0/i-22:0); Coenzyme A; Cytidine monophosphate; Cytidine triphosphate; Dihydroxyacetone phosphate; Glycerol 3-phosphate; Hydrogen Ion; Isohexadecanoyl-CoA; Isopentadecanoyl-CoA; LysoPA(i-15:0/0:0); NAD; NADH; PG(16:0/16:0); Phosphate; Pyrophosphate; Water